L-lysine biosynthesis II in an organism or community that the file does not name
Subsystem of filtered-Reactions.tbl (DriesClose/Validation-PaRMMoSaHN), a genome-scale metabolic model of an organism or community that the file does not name. It holds 8 reactions and 11 genes.

- Phosphate + NADP + L-Aspartate4-semialdehyde <=> H+ + NADPH + 4-Phospho-L-aspartate in the cytosol. L-Aspartate-4-semialdehyde:NADP+ oxidoreductase (phosphorylating) (EC 1.2.1.11), encoded by HFBJIN_02905 or HFBJIN_09285.
- Pyruvate + L-Aspartate4-semialdehyde => H2O + H+ + (2S,4S)-4-Hydroxy-2,3,4,5-tetrahydrodipicolinate in the cytosol. L-Aspartate-4-semialdehyde hydro-lyase (adding pyruvate and cyclizing) (EC 4.3.3.7, 4.2.1.52), encoded by HFBJIN_09280 or HFBJIN_24345 or HFBJIN_26000.
- H+ + NADH + (2S,4S)-4-Hydroxy-2,3,4,5-tetrahydrodipicolinate => H2O + NAD + tetrahydrodipicolinate in the cytosol. 2,3,4,5-Tetrahydrodipicolinate:NAD+ oxidoreductase (EC 1.17.1.8, 1.3.1.26), encoded by HFBJIN_09275.
- H+ + NADPH + (2S,4S)-4-Hydroxy-2,3,4,5-tetrahydrodipicolinate => H2O + NADP + tetrahydrodipicolinate in the cytosol. 2,3,4,5-Tetrahydrodipicolinate:NADP+ oxidoreductase (EC 1.17.1.8, 1.3.1.26), encoded by HFBJIN_09275.
- H2O + N-acetyl-LL-2,6-diaminopimelate => Acetate + LL-2,6-Diaminopimelate in the cytosol. N6-Acetyl-LL-2,6-diaminoheptanedioate amidohydrolase (EC 3.5.1.47, 3.1.1.62), encoded by HFBJIN_07500.
- LL-2,6-Diaminopimelate <=> meso-2,6-Diaminopimelate in the cytosol. LL-2,6-Diaminoheptanedioate 2-epimerase (EC 5.1.1.7), encoded by HFBJIN_00195 or HFBJIN_08650.
- H+ + meso-2,6-Diaminopimelate => CO2 + L-Lysine in the cytosol. meso-2,6-diaminoheptanedioate carboxy-lyase (L-lysine-forming) (EC 4.1.1.20), encoded by HFBJIN_24400.
- CoA + L-2-Acetamido-6-oxopimelate => H2O + Acetyl-CoA + tetrahydrodipicolinate in the cytosol. Acetyl-CoA:L-2,3,4,5-tetrahydrodipicolinate N2-acetyltransferase (EC 2.3.1.89), encoded by HFBJIN_09255.

Genes: HFBJIN_24400, HFBJIN_02905, HFBJIN_09285, HFBJIN_09280, HFBJIN_24345, HFBJIN_26000, HFBJIN_07500, HFBJIN_00195, HFBJIN_08650, HFBJIN_09275, HFBJIN_09255